# Cardiolipin Biosynthesis CL(20:2(11Z,14Z)/18:1(9Z)/22:6(4Z,7Z,10Z,13Z,16Z,19Z)/20:3(11Z,14Z,17Z)) (SMP0321038)

Organism: Mus musculus
Category: Metabolite Pathway / Metabolic

## Description
Cardiolipin (CL) is an important component of the inner mitochondrial membrane where it constitutes about 20% of the total lipid composition. It is essential for the optimal function of numerous enzymes that are involved in mitochondrial energy metabolism (Wikipedia). Cardiolipin biosynthesis occurs mainly in the mitochondria, but there also exists an alternative synthesis route for CDP-diacylglycerol that takes place in the endoplasmic reticulum. This second route may supplement this pathway. All membrane-localized enzymes are coloured dark green in the image. First, dihydroxyacetone phosphate (or glycerone phosphate) from glycolysis is used by the cytosolic enzyme glycerol-3-phosphate dehydrogenase [NAD(+)] to synthesize sn-glycerol 3-phosphate. Second, the mitochondrial outer membrane enzyme glycerol-3-phosphate acyltransferase esterifies an acyl-group to the sn-1 position of sn-glycerol 3-phosphate to form 1-acyl-sn-glycerol 3-phosphate (lysophosphatidic acid or LPA). Third, the enzyme 1-acyl-sn-glycerol-3-phosphate acyltransferase converts LPA into phosphatidic acid (PA or 1,2-diacyl-sn-glycerol 3-phosphate) by esterifying an acyl-group to the sn-2 position of the glycerol backbone. PA is then transferred to the inner mitochondrial membrane to continue cardiolipin synthesis. Fourth, magnesium-dependent phosphatidate cytidylyltransferase catalyzes the conversion of PA into CDP-diacylglycerol. Fifth, CDP-diacylglycerol--glycerol-3-phosphate 3-phosphatidyltransferase synthesizes phosphatidylglycerophosphate (PGP). Sixth, phosphatidylglycerophosphatase and protein-tyrosine phosphatase dephosphorylates PGP to form phosphatidylglycerol (PG). Last, cardiolipin synthase catalyzes the synthesis of cardiolipin by transferring a phosphatidyl group from a second CDP-diacylglycerol to PG. It requires a divalent metal cation cofactor.

## Reactions among these elements
1. Dihydroxyacetone phosphate + NADH => Glycerol 3-phosphate + NAD; enzyme: Glycerol-3-phosphate dehydrogenase [NAD(+)], cytoplasmic (Gpd1)
2. Eicosadienoyl-CoA + Glycerol 3-phosphate => Coenzyme A + LysoPA(20:2(11Z,14Z)/0:0); enzyme: Glycerol-3-phosphate acyltransferase (Gpam)

## Proteins
Glycerol-3-phosphate dehydrogenase [NAD(+)], cytoplasmic (Gpd1, P13707); Glycerol-3-phosphate dehydrogenase [NAD(+)], cytoplasmic (Gpd1, Q5DTS5); 1-Acyl-sn-glycerol-3-phosphate acyltransferase epsilon (Agpat5, Q9D1E8); 1-acyl-sn-glycerol-3-phosphate acyltransferase epsilon (Agpat5, Q8CGN6); Phosphatidate cytidylyltransferase 2 (Cds2, Q99L43); Phosphatidate cytidylyltransferase 2 (Cds2, Q6NSU1); CDP-diacylglycerol--glycerol-3-phosphate 3-phosphatidyltransferase, mitochondrial (Pgs1, Q8BHF7); CDP-diacylglycerol--glycerol-3-phosphate 3-phosphatidyltransferase, mitochondrial (Pgs1, Q8R4R7); Phosphatidylglycerophosphatase and protein-tyrosine phosphatase 1 (Ptpmt1, Q66GT5); Phosphatidylglycerophosphatase and protein-tyrosine phosphatase 1 (Ptpmt1, Q9D622); Glycerol-3-phosphate acyltransferase; Cardiolipin synthase

## Genes in the diagram
Gpam, Crls1

## Metabolites
Coenzyme A; Cytidine monophosphate; Cytidine triphosphate; Dihydroxyacetone phosphate; Eicosadienoyl-CoA; Glycerol 3-phosphate; Hydrogen Ion; LysoPA(20:2(11Z,14Z)/0:0); NAD; NADH; Oleoyl-CoA; PA(20:2(11Z,14Z)/18:1(9Z)); PG(16:0/16:0); Phosphate; Pyrophosphate; Water

## References
PMID 3027100, PMID 3755721, PMID 3015943, PMID 1721057, PMID 16682971, PMID 16141072